dTDP-4-O-demethyl-beta-L-noviose biosynthesis in Roseicyclus elongatus
Subsystem of Roseibacterium-elongatum (paromita98/RECONSTRUCTION-OF-GENOME-SCALE-METABOLIC-MODEL), a genome-scale metabolic model of Roseicyclus elongatus. It holds 3 reactions and 2 genes.

1. dTTP:alpha-D-glucose-1-phosphate thymidylyltransferase (rxn01675_c0), EC 2.7.7.24
   Glucose-1-phosphate + TTP <=> PPi + dTDPglucose  (cytosol)
   Genes: NZ_CP004372_1_1333607_1332942

2. dTDPglucose 4,6-hydro-lyase (rxn01997_c0), EC 4.2.1.46
   dTDPglucose => H2O + dTDP-4-oxo-6-deoxy-D-glucose  (cytosol)
   Genes: NZ_CP004372_1_602904_601876

3. dTDP-4-dehydro-6-deoxy-D-glucose 3,5-epimerase (rxn02000_c0), EC 5.1.3.13
   dTDP-4-oxo-6-deoxy-D-glucose <=> dTDP-4-oxo-L-rhamnose  (cytosol)